One subsystem of Path2Models BMID000000142440, a genome-scale metabolic model of Helicobacter pylori Aklavik86: 21 reactions and 17 genes.
The model assigns no subsystems; reactions are grouped by the KEGG pathway of their KEGG reaction, so a group may be only a fragment of its pathway. Arrows are two-way because the pipeline did not curate directions.

1. ATP:L-aspartate 4-phosphotransferase, EC 2.7.2.4
   ATP + L-aspartate(1-) ⇌ 4-phosphonato-L-aspartic acid(2-) + ADP  (intracellular)
   Genes: HPAKL86_01200

2. L-Aspartate-4-semialdehyde:NADP+ oxidoreductase (phosphorylating), EC 1.2.1.11
   H(+) + 4-phosphonato-L-aspartic acid(2-) + NADPH ⇌ L-aspartate 4-semialdehyde + NADP(+) + phosphate  (intracellular)
   Genes: HPAKL86_01395

3. L-Homoserine:NAD+ oxidoreductase, EC 1.1.1.3
   H(+) + NADH(2-) + L-aspartate 4-semialdehyde ⇌ L-homoserine zwitterion + NAD(+)  (intracellular)
   Genes: HPAKL86_04475

4. L-homoserine:NADP+ oxidoreductase, EC 1.1.1.3
   H(+) + L-aspartate 4-semialdehyde + NADPH ⇌ L-homoserine zwitterion + NADP(+)  (intracellular)
   Genes: HPAKL86_04475

5. Methylthioadenosine methylthioribohydrolase, EC 3.2.2.16, 3.2.2.9
   adenine + 5-S-methyl-5-thio-alpha-D-ribofuranose ⇌ 5'-S-methyl-5'-thioadenosine + H2O  (intracellular)
   Genes: HPAKL86_01610

6. S-adenosylmethioninamine:putrescine 3-aminopropyltransferase, EC 2.5.1.16
   H(+) + spermidine(3+) + 5'-S-methyl-5'-thioadenosine ⇌ putrescine + S-adenosylmethioninaminium  (intracellular)
   Genes: HPAKL86_02885

7. S-adenosylmethioninamine:spermidine 3-aminopropyltransferase, EC 2.5.1.16, 2.5.1.22
   H(+) + 5'-S-methyl-5'-thioadenosine + spermine(4+) ⇌ spermidine(3+) + S-adenosylmethioninaminium  (intracellular)
   Genes: HPAKL86_02885

8. L-cystathionine L-homocysteine-lyase (deaminating; pyruvate-forming), EC 4.4.1.8
   H2O + L-cystathionine dizwitterion ⇌ homocysteine zwitterion + NH4(+) + pyruvate  (intracellular)
   Genes: HPAKL86_01805

9. S-(5-deoxy-D-ribos-5-yl)-L-homocysteine homocysteine-lyase [(4S)-4,5-dihydroxypentan-2,3-dione-forming], EC 4.4.1.21
   homocysteine zwitterion + (S)-4,5-dihydroxypentane-2,3-dione ⇌ S-(5-deoxy-D-ribos-5-yl)-L-homocysteine zwitterion  (intracellular)
   Genes: HPAKL86_01810

10. S-Adenosyl-L-homocysteine homocysteinylribohydrolase, EC 3.2.2.9
   adenine + S-(5-deoxy-D-ribos-5-yl)-L-homocysteine zwitterion ⇌ S-adenosyl-L-homocysteine + H2O  (intracellular)
   Genes: HPAKL86_01610

11. S-Adenosyl-L-methionine:DNA (cytosine-5-)-methyltransferase, EC 2.1.1.37
   H(+) + a DNA 5-methylcytosine + S-adenosyl-L-homocysteine ⇌ DNA-Cytosines + S-adenosyl-L-methionine  (intracellular)
   Genes: HPAKL86_03600 or HPAKL86_03810 or HPAKL86_05255 or HPAKL86_06115 or HPAKL86_06885

12. ATP:L-methionine S-adenosyltransferase, EC 2.5.1.6
   H2O + ATP + L-methionine zwitterion ⇌ diphosphate(3-) + S-adenosyl-L-methionine + phosphate  (intracellular)
   Genes: HPAKL86_05990

13. L-Cystine L-Cysteine-lyase (deaminating), EC 4.4.1.1, 4.4.1.8
   H2O + L-cystine zwitterion ⇌ NH4(+) + pyruvate + 3-disulfanyl-L-alanine zwitterion  (intracellular)
   Genes: HPAKL86_01805

14. L-Cysteine hydrogen-sulfide-lyase (deaminating; pyruvate-forming), EC 4.1.99.1, 4.4.1.1, 4.4.1.8
   H2O + L-cysteine zwitterion ⇌ H(+) + NH4(+) + pyruvate + hydrogen sulfide  (intracellular)
   Genes: HPAKL86_01805

15. O3-acetyl-L-serine:hydrogen-sulfide 2-amino-2-carboxyethyltransferase, EC 2.5.1.47, 2.5.1.49, 2.5.1.65, 4.2.99.8
   acetate + L-cysteine zwitterion ⇌ O-acetyl-L-serine zwitterion + hydrogen sulfide  (intracellular)
   Genes: HPAKL86_01800

16. acetyl-CoA:L-serine O-acetyltransferase, EC 2.3.1.30
   CoA + O-acetyl-L-serine zwitterion ⇌ acetyl-CoA(4-) + L-serine  (intracellular)
   Genes: HPAKL86_06385

17. L-Serine hydro-lyase, EC 4.3.1.17
   2-aminoacrylic acid + H2O ⇌ L-serine  (intracellular)
   Genes: HPAKL86_06345

18. L-cysteate:2-oxoglutarate aminotransferase, EC 2.6.1.1
   2-oxoglutarate + L-cysteate(1-) ⇌ 3-sulfonatopyruvate(2-) + L-glutamate  (intracellular)
   Genes: HPAKL86_04320

19. 3-sulfino-L-alanine:2-oxoglutarate aminotransferase, EC 2.6.1.-, 2.6.1.1
   2-oxoglutarate + 3-sulfino-L-alanine ⇌ 3-sulfinyl-pyruvate + L-glutamate  (intracellular)
   Genes: HPAKL86_04320

20. L-Cysteine:2-oxoglutarate aminotransferase, EC 2.6.1.1, 2.6.1.3
   2-oxoglutarate + L-cysteine zwitterion ⇌ 3-mercaptopyruvate + L-glutamate  (intracellular)
   Genes: HPAKL86_04320

21. L-cysteine:2-oxoglutarate aminotransferase, EC 2.6.1.1
   2-oxoglutarate + L-cysteine zwitterion ⇌ 3-mercaptopyruvate + glutamate(1-)  (intracellular)
   Genes: HPAKL86_04320

Genes: HPAKL86_01200, HPAKL86_01395, HPAKL86_04475, HPAKL86_01610, HPAKL86_02885, HPAKL86_01805, HPAKL86_05990, HPAKL86_03600, HPAKL86_03810, HPAKL86_05255, HPAKL86_06115, HPAKL86_06885, HPAKL86_01810, HPAKL86_01800, HPAKL86_06385, HPAKL86_06345, HPAKL86_04320

Subsystem: Cysteine and methionine metabolism